One subsystem of AGORA2 Staphylococcus aureus subsp aureus ED133, a genome-scale metabolic model of Staphylococcus aureus subsp aureus ED133, version 2.01: 14 reactions and 13 genes.

1. 3,4-Dihydroxy-2-butanone-4-phosphate synthase, EC 4.1.99.12
   D-ribulose 5-phosphate(2-) -> 3,4-dihydroxy-2-butanone 4-phosphate + Formate + H+  (cytosol)
   Genes: 685039.3.1828_6.peg

2. riboflavin synthase, EC 2.5.1.9
   4-(1-D-Ribitylamino)-5-aminouracil + 3,4-dihydroxy-2-butanone 4-phosphate -> 6,7-Dimethyl-8-(1-D-ribityl)lumazine + 2 H2O + phosphate  (cytosol)
   Genes: 685039.3.1827_8.peg

3. riboflavin synthase, EC 2.5.1.9
   2 6,7-Dimethyl-8-(1-D-ribityl)lumazine -> 4-(1-D-Ribitylamino)-5-aminouracil + Riboflavin  (cytosol)
   Genes: 685039.3.1829_10.peg

4. Riboflavin Kinase, EC 2.7.1.26
   ATP + Riboflavin -> ADP + FMN + H+  (cytosol)
   Genes: 685039.3.1327_17_19.peg

5. FMN Adenylyltransferase, EC 2.7.7.2
   ATP + FMN + H+ -> FAD + Diphosphate  (cytosol)
   Genes: 685039.3.1327_17_19.peg

6. FMN reductase, EC 1.5.1.29
   FMN + H+ + NADH -> Reduced FMN + NAD+  (cytosol)
   Genes: SAOV_RS01855

7. diaminohydroxyphosphoribosylaminopryrimidine deaminase (25drapp), EC 3.5.4.26
   2,5-Diamino-6-(ribosylamino)-4-(3H)-pyrimidinone 5-phosphate + H2O + H+ -> 5-Amino-6-(5-phosphoribosylamino)uracil + Ammonium  (cytosol)
   Genes: 685039.3.1830_2_5.peg

8. 5-amino-6-(5-phosphoribosylamino)uracil reductase, EC 1.1.1.193
   5-Amino-6-(5-phosphoribosylamino)uracil + H+ + NADPH -> 5-Amino-6-(5-phosphoribitylamino)uracil + NADP+  (cytosol)
   Genes: 685039.3.1830_2_5.peg

9. pyrimidine phosphatase, EC 3.1.3.-
   5-Amino-6-(5-phosphoribitylamino)uracil + H2O -> 4-(1-D-Ribitylamino)-5-aminouracil + phosphate  (cytosol)
   Genes: 685039.3.947.peg

10. Ferroxidase, EC 1.16.3.1
   4 Fe2+ + 4 H+ + O2 -> 4 Fe3+ + 2 H2O  (cytosol)
   Genes: SAOV_RS11465

11. GTP cyclohydrolase II, EC 3.5.4.25
   GTP + 3 H2O -> 2,5-Diamino-6-hydroxy-4-(5-phosphoribosylamino)-pyrimidine + Formate + 2 H+ + Diphosphate  (cytosol)
   Genes: 685039.3.1828_6.peg

12. diaminohydroxyphosphoribosylaminopyrimidine deaminase, EC 3.5.4.26
   2,5-Diamino-6-hydroxy-4-(5-phosphoribosylamino)-pyrimidine + H2O + H+ -> 5-Amino-6-(5-phosphoribosylamino)uracil + Ammonium  (cytosol)
   Genes: SAOV_RS09200 and SAOV_RS09200

13. GTP diphosphokinase, EC 2.7.6.5
   ATP + GTP -> AMP + Guanosine 3-diphosphate 5-triphosphate + H+  (cytosol)
   Genes: SAOV_RS08515 or (SAOV_RS04870 or SAOV_RS13430)

14. 5-Nucleotidase (dTMP), EC 3.1.3.35, 3.1.3.5, 3.1.3.89
   H2O + NMN -> phosphate + N-Ribosylnicotinamide  (cytosol)
   Genes: SAOV_RS00125

Genes: 685039.3.1830_2_5.peg, 685039.3.1828_6.peg, SAOV_RS09200, SAOV_RS11465, 685039.3.1327_17_19.peg, SAOV_RS01855, SAOV_RS08515, SAOV_RS04870, SAOV_RS13430, SAOV_RS00125, 685039.3.947.peg, 685039.3.1827_8.peg, 685039.3.1829_10.peg

Subsystem: Vitamin B2 metabolism